chlorpyrifos degradation in an organism or community that the file does not name
Subsystem of C_symbiosum (DriesClose/Validation-PaRMMoSaHN), a genome-scale metabolic model of an organism or community that the file does not name. It holds 3 reactions and 1 gene.

1. rxn03721 (rxn03721_c0), EC 3.1.8.1
   H2O + DNTP ⇌ H+ + PNP + DETP  (cytosol)
   Genes: NOEMGP_22335

2. rxn03837 (rxn03837_c0), EC 3.1.8.1
   H2O + Paraoxon ⇌ H+ + PNP + Diethylphosphoric acid  (cytosol)
   Genes: NOEMGP_22335

3. rxn11584 (rxn11584_c0), EC 3.1.8.1
   H2O + Aryl dialkyl phosphate ⇌ H+ + Phenol + Dialkyl phosphate  (cytosol)
   Genes: NOEMGP_22335